# RNA polymerase - Sinorhizobium fredii NGR234
KEGG pathway rhi03020
Organism: Sinorhizobium fredii NGR234 (Prokaryotes > Bacteria > Alphaproteobacteria > Sinorhizobium)
The steps and any description are KEGG's general ones. This genome's genes are matched to them by orthology.
Class: Genetic Information Processing > Transcription

## Genes
  rpoB (NGR_c11830): DNA-directed RNA polymerase, beta subunit [K03043; EC 2.7.7.6]
  rpoC (NGR_c11840): DNA-directed RNA polymerase beta subunit [K03046; EC 2.7.7.6]
  rpoA (NGR_c12140): DNA-directed RNA polymerase alpha chain [K03040; EC 2.7.7.6]
